# Metabolic pathways - Labeo rohita (rohu) (part 13 of 13)
KEGG pathway lroh01100
Organism: Labeo rohita (rohu) (Eukaryotes > Animals > Fishes > Cypriniformes)
Derived from the reference map by orthology, which does not show that the pathway is active here.

Further reactions:
GD1a <=> GM1b. CMP-N-acetylneuraminate + GM1b <=> CMP + GD1a (R05959, EC 2.4.3.7). Catalysed by N-acetylgalactosaminide alpha-2,6-sialyltransferase (sialyltransferase 7C): st6galnac3; N-acetylgalactosaminide alpha-2,6-sialyltransferase (sialyltransferase 7D): st6galnac4; N-acetylgalactosaminide alpha-2,6-sialyltransferase (sialyltransferase 7E): st6galnac5a (127152511), st6galnac5b (127170062); N-acetylgalactosaminide alpha-2,6-sialyltransferase (sialyltransferase 7F): st6galnac6.
Forssman antigen <=> Globoside. H2O + Forssman antigen <=> N-Acetyl-D-galactosamine + Globoside (R05966, EC 3.2.1.49). Catalysed by alpha-N-acetylgalactosaminidase: naga (127164070).
Sialyl-3-paragloboside <=> IV3NeuAc,III3Fuc-nLc4Cer. GDP-L-fucose + Sialyl-3-paragloboside <=> GDP + IV3NeuAc,III3Fuc-nLc4Cer (R06075, EC 2.4.1.-). Catalysed by galactoside alpha-1,3-fucosyltransferase 4: 127177519.
L-Allothreonine <=> Glycine. L-Allothreonine <=> Glycine + Acetaldehyde (R06171, EC 4.1.2.48). Catalysed by threonine aldolase: tha1.
20-HETE <=> Arachidonate. Arachidonate + [Reduced NADPH---hemoprotein reductase] + Oxygen <=> 20-HETE + [Oxidized NADPH---hemoprotein reductase] + H2O (R07041, EC 1.14.14.80). Catalysed by long-chain fatty acid omega-monooxygenase: cyp2u1 (127170671).
11H-14,15-EETA <=> 15(S)-HPETE. 15(S)-HPETE <=> 11H-14,15-EETA (R07043, EC 1.14.14.1). Catalysed by cytochrome P450 family 2 subfamily J: 127182754.
15(S)-HPETE <=> (15S)-15-Hydroxy-5,8,11-cis-13-trans-eicosatetraenoate. 2 Glutathione + 15(S)-HPETE <=> Glutathione disulfide + (15S)-15-Hydroxy-5,8,11-cis-13-trans-eicosatetraenoate + H2O (R07035, EC 1.11.1.12). Catalysed by phospholipid-hydroperoxide glutathione peroxidase: gpx4a, gpx4b.
15(S)-HPETE <=> 15H-11,12-EETA (R07042, EC 1.14.14.1). Catalysed by cytochrome P450 family 2 subfamily J: 127182754.
15H-11,12-EETA <=> 11,12,15-THETA. 15H-11,12-EETA + H2O <=> 11,12,15-THETA (R07044, EC 1.14.14.1). Catalysed by cytochrome P450 family 2 subfamily J: 127182754.
11H-14,15-EETA <=> 11,14,15-THETA. 11H-14,15-EETA + H2O <=> 11,14,15-THETA (R07045, EC 1.14.14.1). Catalysed by cytochrome P450 family 2 subfamily J: 127182754.
19(S)-HETE <=> Arachidonate. Arachidonate + [Reduced NADPH---hemoprotein reductase] + Oxygen <=> 19(S)-HETE + [Oxidized NADPH---hemoprotein reductase] + H2O (R07046, EC 1.14.14.1, 1.14.14.80). Catalysed by cytochrome P450 family 2 subfamily J: 127182754; long-chain fatty acid omega-monooxygenase: cyp2u1.
9(10)-EpOME <=> Linoleate. Linoleate + Oxygen + NADPH + H+ <=> 9(10)-EpOME + NADP+ + H2O (R07055, EC 1.14.14.1). Catalysed by cytochrome P450 family 2 subfamily J: 127182754.
12(13)-EpOME <=> Linoleate. Linoleate + Oxygen + NADPH + H+ <=> 12(13)-EpOME + NADP+ + H2O (R07056, EC 1.14.14.1). Catalysed by cytochrome P450 family 2 subfamily J: 127182754.
1-(1-Alkenyl)-sn-glycero-3-phosphoethanolamine <=> O-1-Alk-1-enyl-2-acyl-sn-glycero-3-phosphoethanolamine. O-1-Alk-1-enyl-2-acyl-sn-glycero-3-phosphoethanolamine + H2O <=> 1-(1-Alkenyl)-sn-glycero-3-phosphoethanolamine + Carboxylate (R07379, EC 3.1.1.4). Catalysed by secretory phospholipase A2: pla2g10, 127169286, 127169287, pla2g12a, 127169701, pla2g3, pla2g12b, proca1; phospholipase B1, membrane-associated: plb1, si:dkey-177p2.18; cytosolic phospholipase A2: 127157537, 127158235, 127158265, 127158631, 127158929, 127158936, 127158970, 127158974, 127160695, 127161098, 127165244, 127165245, 127165246, 127179630, pla2g4aa, pla2g4ab; calcium-independent phospholipase A2: pla2g6; HRAS-like suppressor 3: 127176146.
1-(1-Alkenyl)-sn-glycero-3-phosphoethanolamine <=> 1-(1-Alkenyl)-sn-glycerol. 1-(1-Alkenyl)-sn-glycero-3-phosphoethanolamine + H2O <=> 1-(1-Alkenyl)-sn-glycerol + Ethanolamine phosphate (R07380, EC 3.1.4.-). Catalysed by ectonucleotide pyrophosphatase/phosphodiesterase family member 6: enpp6 (127176490).
1-(1-Alkenyl)-sn-glycero-3-phosphoethanolamine <=> 1-(1-Alkenyl)-sn-glycero-3-phosphate. 1-(1-Alkenyl)-sn-glycero-3-phosphoethanolamine + H2O <=> 1-(1-Alkenyl)-sn-glycero-3-phosphate + Ethanolamine (R07388, EC 3.1.4.39). Catalysed by ectonucleotide pyrophosphatase/phosphodiesterase family member 2: enpp2 (127179110), enpp2l (127181625); lysophospholipase D: gdpd3a (127163233), gdpd3b (127174296), gdpd1 (127177334).
4-Fluoromuconolactone <=> 2-Maleylacetate. 4-Fluoromuconolactone + H2O <=> 2-Maleylacetate + Hydrofluoric acid (R08121, EC 3.1.1.45). Catalysed by carboxymethylenebutenolidase: 127155837, cmbl.
9-cis-Retinol <=> 9-cis-Retinal. 9-cis-Retinol + NAD+ <=> 9-cis-Retinal + NADH + H+ (R08382, EC 1.1.1.315). Catalysed by 11-cis-retinol dehydrogenase / 3alpha-hydroxysteroid dehydrogenase: rdh5.
9-cis-Retinal <=> 9-cis-Retinoic acid. 9-cis-Retinal + Oxygen + H2O <=> 9-cis-Retinoic acid + Hydrogen peroxide (R08384, EC 1.2.3.1). Catalysed by aldehyde oxidase: 127153718, aox5.
9-cis-Retinal <=> 9-cis-Retinoic acid. 9-cis-Retinal + NAD+ + H2O <=> 9-cis-Retinoic acid + NADH + H+ (R08385, EC 1.2.1.36). Catalysed by retinal dehydrogenase: aldh1a2, aldh1a3.
9-cis-Retinol <=> 9-cis-Retinal. 9-cis-Retinol + NADP+ <=> 9-cis-Retinal + NADPH + H+ (R08383, EC 1.1.1.-). Catalysed by dehydrogenase/reductase SDR family member 4: dhrs4; retinol dehydrogenase 12: si:dkey-94e7.2, rdh12l, si:dkey-73n8.3, zgc:112332, 127168101, 127168103, 127168104, rdh12, crdhl, crdh.
N-Acetyl-D-galactosamine <=> N-Acetyl-alpha-D-galactosamine 1-phosphate. N-Acetyl-D-galactosamine + ATP <=> N-Acetyl-alpha-D-galactosamine 1-phosphate + ADP (R08967, EC 2.7.1.157). Catalysed by N-acetylgalactosamine kinase: galk2 (127156458).
Links Long-chain acyl-CoA and CoA. Long-chain acyl-CoA + H2O <=> Long-chain fatty acid + CoA (R09450, EC 3.1.2.2). Catalysed by acyl-coenzyme A thioesterase 1/2/4: acot19, acot20; acyl-coenzyme A thioesterase THEM4: them4 (127179061); acyl-coenzyme A thioesterase 7: acot7; acyl-coenzyme A thioesterase MBLAC2: mblac2 (127164909).
FADH2 <=> FAD. FAD + NADPH + H+ <=> FADH2 + NADP+ (R09520, EC 1.5.1.30). Catalysed by biliverdin reductase / flavin reductase: blvrb.
Phosphatidylinositol-3,4,5-trisphosphate <=> 1-Phosphatidyl-1D-myo-inositol 3,4-bisphosphate. Phosphatidylinositol-3,4,5-trisphosphate + H2O <=> 1-Phosphatidyl-1D-myo-inositol 3,4-bisphosphate + Orthophosphate (R09827, EC 3.1.3.36, 3.1.3.86). Catalysed by inositol polyphosphate 5-phosphatase INPP5B/F: ocrl, inpp5b; phosphatidylinositol-3,4,5-trisphosphate 5-phosphatase 1: inpp5d (127166754); phosphatidylinositol-3,4,5-trisphosphate 5-phosphatase 2: inppl1b (127176330), inppl1a (127177620); inositol polyphosphate 5-phosphatase INPP5E: inpp5e; synaptojanin: synj1.
Leukotriene C4 <=> Leukotriene D4. Leukotriene C4 + H2O <=> Leukotriene D4 + L-Glutamate (R09875, EC 3.4.19.14). Catalysed by gamma-glutamyltranspeptidase / glutathione hydrolase / leukotriene-C4 hydrolase: 127158163, 127158256, ggt1a, ggt5a, 127170890, ggt5b, ggt1b.
2,3-Epoxymenaquinone <=> Menaquinol. 2,3-Epoxymenaquinone + Gla protein + H2O <=> Menaquinol + Gla protein precursor + CO2 + Oxygen (R09991, EC 4.1.1.90). Catalysed by vitamin K-dependent gamma-carboxylase: ggcx.
2,3-Epoxymenaquinone <=> Menaquinone. 2,3-Epoxymenaquinone + Dithiothreitol <=> Menaquinone + Oxidized dithiothreitol + H2O (R09992, EC 1.17.4.4). Catalysed by vitamin-K-epoxide reductase (warfarin-sensitive): vkorc1l1, vkorc1.
Linamarin <=> Acetone cyanohydrin. Linamarin + H2O <=> Acetone cyanohydrin + beta-D-Glucose (R10040, EC 3.2.1.21). Catalysed by beta-glucosidase: gba3.
N-Acetylaspartylglutamate <=> N-Acetyl-L-aspartate. ATP + N-Acetyl-L-aspartate + L-Glutamate <=> ADP + Orthophosphate + N-Acetylaspartylglutamate (R10678, EC 6.3.2.41). Catalysed by beta-citrylglutamate/N-acetylaspartylglutamate synthase: rimkla.
Very-long-chain (3R)-3-hydroxyacyl-CoA <=> Very-long-chain 3-oxoacyl-CoA. Very-long-chain (3R)-3-hydroxyacyl-CoA + NADP+ <=> Very-long-chain 3-oxoacyl-CoA + NADPH + H+ (R10826, EC 1.1.1.330). Catalysed by 17beta-estradiol 17-dehydrogenase / very-long-chain 3-oxoacyl-CoA reductase: hsd17b12a, hsd20b2, hsd17b12b.
Very-long-chain (3R)-3-hydroxyacyl-CoA <=> Very-long-chain trans-2,3-dehydroacyl-CoA. Very-long-chain (3R)-3-hydroxyacyl-CoA <=> Very-long-chain trans-2,3-dehydroacyl-CoA + H2O (R10827, EC 4.2.1.134). Catalysed by very-long-chain (3R)-3-hydroxyacyl-CoA dehydratase: hacd1 (127168771), hacd4 (127168912), hacd2 (127170871), hacd3 (127180697).
1-Phosphatidyl-1D-myo-inositol 3,5-bisphosphate <=> 1-Phosphatidyl-1D-myo-inositol 5-phosphate. 1-Phosphatidyl-1D-myo-inositol 3,5-bisphosphate + H2O <=> 1-Phosphatidyl-1D-myo-inositol 5-phosphate + Orthophosphate (R10928, EC 3.1.3.95). Catalysed by myotubularin: mtm1; myotubularin-related protein 1/2: mtmr1b (127152677), mtmr2 (127166057), mtmr1a (127167827); myotubularin-related protein 3/4: 127165447, mtmr4 (127165486), mtmr3 (127170115); myotubularin-related protein 6/7/8: mtmr6 (127156006), mtmr7b (127156285), mtmr8 (127165912), mtmr7a (127176054); myotubularin-related protein 14: mtmr14 (127166731).
1-Phosphatidyl-1D-myo-inositol 5-phosphate <=> 1-Phosphatidyl-D-myo-inositol 4,5-bisphosphate. ATP + 1-Phosphatidyl-1D-myo-inositol 5-phosphate <=> ADP + 1-Phosphatidyl-D-myo-inositol 4,5-bisphosphate (R05803, EC 2.7.1.149). Catalysed by 1-phosphatidylinositol-5-phosphate 4-kinase: pip4k2ca (127154758), pip4k2aa (127155704), pip4k2cb (127161287), pip4k2ab (127180668).
(S)-2-Aminobutanoate <=> 2-Oxobutanoate. (S)-2-Aminobutanoate + 2-Oxoglutarate <=> 2-Oxobutanoate + L-Glutamate (R10991, EC 2.6.1.42). Catalysed by branched-chain amino acid aminotransferase: bcat2, bcat1.
(S)-2-Aminobutanoate <=> 2-Oxobutanoate. L-Alanine + 2-Oxobutanoate <=> Pyruvate + (S)-2-Aminobutanoate (R10992, EC 2.6.1.44). Catalysed by alanine-glyoxylate transaminase / (R)-3-amino-2-methylpropionate-pyruvate transaminase: agxt2.
(S)-2-Aminobutanoate <=> gamma-L-Glutamyl-L-2-aminobutyrate. ATP + L-Glutamate + (S)-2-Aminobutanoate <=> ADP + Orthophosphate + gamma-L-Glutamyl-L-2-aminobutyrate (R10993, EC 6.3.2.2). Catalysed by glutamate---cysteine ligase catalytic subunit: gclc; glutamate---cysteine ligase regulatory subunit: gclm.
gamma-L-Glutamyl-L-2-aminobutyrate <=> Ophthalmate. ATP + gamma-L-Glutamyl-L-2-aminobutyrate + Glycine <=> ADP + Orthophosphate + Ophthalmate (R10994, EC 6.3.2.3). Catalysed by glutathione synthase: gss.
1-Phosphatidyl-1D-myo-inositol 3,5-bisphosphate <=> 1-Phosphatidyl-1D-myo-inositol 3-phosphate. 1-Phosphatidyl-1D-myo-inositol 3,5-bisphosphate + H2O <=> 1-Phosphatidyl-1D-myo-inositol 3-phosphate + Orthophosphate (R12124, EC 3.1.3.-). Catalysed by phosphatidylinositol 3,5-bisphosphate 5-phosphatase: fig4a (127182618).
Polyprenol <=> Dolichol. Dolichol + NADP+ <=> Polyprenol + NADPH + H+ (R12299, EC 1.3.1.94). Catalysed by 3-oxo-5-alpha-steroid 4-dehydrogenase 3 / polyprenol reductase: srd5a3.
Dolichol <=> Dolichyl phosphate. CTP + Dolichol <=> CDP + Dolichyl phosphate (R01018, EC 2.7.1.108). Catalysed by dolichol kinase: dolk (127152754).
Dolichol <=> Dolichal. Dolichol + NADP+ <=> Dolichal + NADPH + H+ (R13403, EC 1.1.1.441). Catalysed by polyprenol dehydrogenase [NAD(P)H]: dhrsx (127168298), 127170476.
Dolichal <=> ditrans,polycis-Polyprenal. Dolichal + NADP+ <=> ditrans,polycis-Polyprenal + NADPH + H+ (R13444, EC 1.3.1.94). Catalysed by 3-oxo-5-alpha-steroid 4-dehydrogenase 3 / polyprenol reductase: srd5a3.
C22972 <=> C22966 + Hexadecanoic acid. C22972 + H2O <=> C22966 + Hexadecanoic acid (R12687, EC 3.-.-.-). Catalysed by GPI inositol-deacylase: pgap1.
C22966 <=> C22967. C22966 + H2O <=> C22967 + Unsaturated fatty acid (R13395, EC 3.1.1.-). Catalysed by post-GPI attachment to proteins factor 3: pgap3.
Daidzin <=> Daidzein. Daidzin + H2O <=> Daidzein + beta-D-Glucose (R13051, EC 3.2.1.21). Catalysed by beta-glucosidase: gba3.
(GlcN)1 (Man)3 (EtN)2 (P)2 (protein)1 (Ino-P)1 <=> (GalNAc)1 (GlcN)1 (Man)3 (EtN)2 (P)2 (protein)1 (Ino-P)1. UDP-N-acetyl-D-galactosamine + G13046 <=> UDP + G13350 (R13390). Catalysed by post-GPI attachment to proteins factor 4: pgap4 (127173554).
(GalNAc)1 (GlcN)1 (Man)3 (EtN)2 (P)2 (protein)1 (Ino-P)1 <=> (Gal)1 (GalNAc)1 (GlcN)1 (Man)3 (EtN)2 (P)2 (protein)1 (Ino-P)1. UDP-D-galactose + G13350 <=> UDP + G13351 (R13391, EC 2.4.1.62). Catalysed by ganglioside galactosyltransferase: b3galt4.
Polyprenol <=> ditrans,polycis-Polyprenal. Polyprenol + NAD+ <=> ditrans,polycis-Polyprenal + NADH + H+ (R13402, EC 1.1.1.441). Catalysed by polyprenol dehydrogenase [NAD(P)H]: dhrsx, 127170476.
Acyl-[acyl-carrier protein] + Malonyl-[acyl-carrier protein] <=> 3-Oxoacyl-[acyl-carrier protein] + CO2 + Acyl-carrier protein (R02768, EC 2.3.1.179). Catalysed by 3-oxoacyl-[acyl-carrier-protein] synthase II: oxsm.

Other genes on the map:
CYTB (12079589): ubiquinol-cytochrome c reductase cytochrome b subunit [K00412]
cyc1 (127167356): ubiquinol-cytochrome c reductase cytochrome c1 subunit [K00413]
uqcrc1 (127166820): cytochrome b-c1 complex subunit 1, mitochondrial [K00414]
127161388: cytochrome b-c1 complex subunit 2, mitochondrial [K00415]
uqcrc2b (127174353): cytochrome b-c1 complex subunit 2, mitochondrial isoform X1 [K00415]
uqcrh (127166260): ubiquinol-cytochrome c reductase subunit 6 [K00416]
uqcrb (127182130): ubiquinol-cytochrome c reductase subunit 7 [K00417]
uqcrq (127176398): ubiquinol-cytochrome c reductase subunit 8 [K00418]
uqcr10 (127152019): ubiquinol-cytochrome c reductase subunit 9 [K00419]
uqcr11 (127173989): ubiquinol-cytochrome c reductase subunit 10 [K00420]
scd (127174485): stearoyl-CoA desaturase (Delta-9 desaturase) [K00507; EC 1.14.19.1]
scdb (127175018): stearoyl-CoA desaturase (Delta-9 desaturase) [K00507; EC 1.14.19.1]
b3gat1b (127171765): galactosylgalactosylxylosylprotein 3-beta-glucuronosyltransferase 1 [K00735; EC 2.4.1.135]
b3gat1a (127181206): galactosylgalactosylxylosylprotein 3-beta-glucuronosyltransferase 1 [K00735; EC 2.4.1.135]
st6gal2b (127167151): beta-galactoside alpha-2,6-sialyltransferase (sialyltransferase 2) [K00779; EC 2.4.3.1]
st6gal2a (127170491): beta-galactoside alpha-2,6-sialyltransferase (sialyltransferase 2) [K00779; EC 2.4.3.1]
glcea (127156392): heparosan-N-sulfate-glucuronate 5-epimerase [K01793; EC 5.1.3.17]
glceb (127168418): heparosan-N-sulfate-glucuronate 5-epimerase [K01793; EC 5.1.3.17]
ATP8 (12079594): F-type H+-transporting ATPase subunit 8 [K02125]
ATP6 (12079595): F-type H+-transporting ATPase subunit a [K02126]
atp5pb (127170086): F-type H+-transporting ATPase subunit b [K02127]
atp5mc1 (127163452): F-type H+-transporting ATPase subunit c [K02128]
atp5mc3b (127167127): F-type H+-transporting ATPase subunit c [K02128]
atp5mc3a (127171379): F-type H+-transporting ATPase subunit c [K02128]
atp5meb (127165827): F-type H+-transporting ATPase subunit e [K02129]
atp5mf (127163285): F-type H+-transporting ATPase subunit f [K02130]
atp5pf (127168322): F-type H+-transporting ATPase subunit 6 [K02131]
atp5f1a (127152080): F-type H+-transporting ATPase subunit alpha [K02132]
atp5f1b (127172848): F-type H+-transporting ATPase subunit beta [K02133; EC 7.1.2.2]
atp5f1d (127153970): F-type H+-transporting ATPase subunit delta [K02134]
atp5f1e (127166620): F-type H+-transporting ATPase subunit epsilon [K02135]
atp5f1c (127163930): F-type H+-transporting ATPase subunit gamma [K02136]
atp5po (127159990): F-type H+-transporting ATPase subunit O [K02137]
atp5pd (127163107): F-type H+-transporting ATPase subunit d [K02138]
atp5mg (127165327): F-type H+-transporting ATPase subunit g [K02140]
atp6v1h (127176051): V-type H+-transporting ATPase subunit H [K02144]
atp6v1ab (127156004): V-type H+-transporting ATPase subunit A [K02145; EC 7.1.2.2]
atp6v1aa (127166160): V-type H+-transporting ATPase subunit A [K02145; EC 7.1.2.2]
atp6v0d1 (127168974): V-type H+-transporting ATPase subunit d [K02146]
atp6v1b2b (127172434): V-type proton ATPase subunit B, brain isoform [K02147]
atp6v1b2a (127179521): V-type proton ATPase subunit B, kidney isoform [K02147]
atp6v1c1a (127179059): V-type H+-transporting ATPase subunit C [K02148]
atp6v1c2 (127179955): V-type H+-transporting ATPase subunit C [K02148]
atp6v1c1b (127182237): V-type H+-transporting ATPase subunit C [K02148]
atp6v1d (127182863): V-type H+-transporting ATPase subunit D [K02149]
atp6v1e1a (127156835): V-type H+-transporting ATPase subunit E [K02150]
atp6v1e1b (127164001): V-type H+-transporting ATPase subunit E [K02150]
atp6v1f (127164461): V-type H+-transporting ATPase subunit F [K02151]
atp6v1g1 (127164997): V-type H+-transporting ATPase subunit G [K02152]
atp6v0e2 (127162488): V-type H+-transporting ATPase subunit e [K02153]
atp6v0e1 (127176591): V-type H+-transporting ATPase subunit e [K02153]
atp6v0a1a (127155539): V-type proton ATPase 116 kDa subunit a isoform X1 [K02154]
atp6v0a1b (127155651): V-type proton ATPase 116 kDa subunit a isoform X1 [K02154]
si:ch73-173p19.2 (127155822): V-type proton ATPase 116 kDa subunit a 1 isoform X1 [K02154]
tcirg1b (127161704): T cell immune regulator 1, ATPase H+ transporting V0 subunit a3b [K02154]
atp6v0a2b (127166130): V-type proton ATPase 116 kDa subunit a isoform X1 [K02154]
tcirg1a (127166804): V-type proton ATPase 116 kDa subunit a 3 [K02154]
atp6v0a2a (127172361): V-type proton ATPase 116 kDa subunit a 2 isoform X1 [K02154]
atp6v0cb (127155469): V-type H+-transporting ATPase 16kDa proteolipid subunit [K02155]
atp6v0ca (127163240): V-type H+-transporting ATPase 16kDa proteolipid subunit [K02155]
COX1 (12079592): cytochrome c oxidase subunit 1 [K02256; EC 7.1.1.9]
cox11 (127173743): cytochrome c oxidase assembly protein subunit 11 [K02258]
127170462: cytochrome c oxidase assembly protein subunit 17 [K02260]
COX2 (12079593): cytochrome c oxidase subunit 2 [K02261]
COX3 (12079596): cytochrome c oxidase subunit 3 [K02262]
127170001: cytochrome c oxidase subunit 5B, mitochondrial [K02265]
127156066: cytochrome c oxidase subunit 6B1 [K02267]
127179005: cytochrome c oxidase subunit 6B1 [K02267]
127175585: cytochrome c oxidase subunit 6C-1-like [K02268]
127152029: cytochrome c oxidase subunit 7b [K02271]
127164867: cytochrome c oxidase subunit 7c [K02272]
127151942: cytochrome c oxidase subunit 8 [K02273]
127156798: cytochrome c oxidase subunit 8 [K02273]
si:dkey-85n7.8 (127183190): cytochrome c oxidase subunit 8 [K02273]
fuom (127174659): L-fucose mutarotase [K02431; EC 5.1.3.29]
gnpda2 (127175996): glucosamine-6-phosphate deaminase [K02564; EC 3.5.99.6]
gnpda1 (127176454): glucosamine-6-phosphate deaminase [K02564; EC 3.5.99.6]
ndst1b (127152210): heparan sulfate N-deacetylase/N-sulfotransferase NDST1 [K02576; EC 3.5.1.-, 2.8.2.8]
ndst1a (127176173): heparan sulfate N-deacetylase/N-sulfotransferase NDST1 [K02576; EC 3.5.1.-, 2.8.2.8]
ndst2b (127173998): heparan sulfate N-deacetylase/N-sulfotransferase NDST2 [K02577; EC 3.5.1.-, 2.8.2.8]
ndst2a (127174933): heparan sulfate N-deacetylase/N-sulfotransferase NDST2 [K02577; EC 3.5.1.-, 2.8.2.8]
ndst3 (127164382): heparan sulfate N-deacetylase/N-sulfotransferase NDST4 [K02579; EC 3.5.1.-, 2.8.2.8]
slc33a1 (127181040): acetyl-coenzyme A transporter 1 [K03372; EC 2.3.1.-]
atp6v0b (127182378): V-type H+-transporting ATPase 21kDa proteolipid subunit [K03661]
atp6ap1a (127155144): V-type H+-transporting ATPase S1 subunit [K03662]
atp6ap1b (127155182): V-type H+-transporting ATPase S1 subunit [K03662]
ndufs4 (127165817): NADH dehydrogenase (ubiquinone) Fe-S protein 4 [K03937]
ndufs5 (127181354): NADH dehydrogenase (ubiquinone) Fe-S protein 5 [K03938]
ndufs6 (127181342): NADH dehydrogenase (ubiquinone) Fe-S protein 6 [K03939]
ndufa1 (127176244): NADH dehydrogenase (ubiquinone) 1 alpha subcomplex subunit 1 [K03945]
ndufa2 (127152021): NADH dehydrogenase (ubiquinone) 1 alpha subcomplex subunit 2 [K03946]
ndufa3 (127178028): NADH dehydrogenase (ubiquinone) 1 alpha subcomplex subunit 3 [K03947]
coxfa4a (127163238): NADH dehydrogenase (ubiquinone) 1 alpha subcomplex subunit 4 [K03948]
127167248: NADH dehydrogenase (ubiquinone) 1 alpha subcomplex subunit 4 [K03948]
ndufa4l2a (127170471): NADH dehydrogenase (ubiquinone) 1 alpha subcomplex subunit 4 [K03948]
coxfa4b (127173732): NADH dehydrogenase (ubiquinone) 1 alpha subcomplex subunit 4 [K03948]
ndufa5 (127164147): NADH dehydrogenase (ubiquinone) 1 alpha subcomplex subunit 5 [K03949]
ndufa6 (127162256): NADH dehydrogenase (ubiquinone) 1 alpha subcomplex subunit 6 [K03950]
ndufa7 (127169299): NADH dehydrogenase (ubiquinone) 1 alpha subcomplex subunit 7 [K03951]
ndufa8 (127172324): NADH dehydrogenase (ubiquinone) 1 alpha subcomplex subunit 8 [K03952]
ndufa9a (127156477): NADH dehydrogenase (ubiquinone) 1 alpha subcomplex subunit 9 [K03953]
ndufa10 (127171406): NADH dehydrogenase (ubiquinone) 1 alpha subcomplex subunit 10 [K03954]
ndufab1b (127162932): NADH dehydrogenase (ubiquinone) 1 alpha/beta subcomplex 1, acyl-carrier protein [K03955]
ndufab1a (127171350): NADH dehydrogenase (ubiquinone) 1 alpha/beta subcomplex 1, acyl-carrier protein [K03955]
ndufa11 (127172783): NADH dehydrogenase (ubiquinone) 1 alpha subcomplex subunit 11 [K03956]
ndufb2 (127163771): NADH dehydrogenase (ubiquinone) 1 beta subcomplex subunit 2 [K03958]
ndufb3 (127171393): NADH dehydrogenase (ubiquinone) 1 beta subcomplex subunit 3 [K03959]
ndufb4 (127155750): NADH dehydrogenase (ubiquinone) 1 beta subcomplex subunit 4 [K03960]
ndufb5 (127166980): NADH dehydrogenase (ubiquinone) 1 beta subcomplex subunit 5 [K03961]
ndufb6 (127164338): NADH dehydrogenase (ubiquinone) 1 beta subcomplex subunit 6 [K03962]
ndufb7 (127178086): NADH dehydrogenase (ubiquinone) 1 beta subcomplex subunit 7 [K03963]
ndufb8 (127173650): NADH dehydrogenase (ubiquinone) 1 beta subcomplex subunit 8 [K03964]
ndufb9 (127179133): NADH dehydrogenase (ubiquinone) 1 beta subcomplex subunit 9 [K03965]
ndufb10 (127155706): NADH dehydrogenase (ubiquinone) 1 beta subcomplex subunit 10 [K03966]
ndufc1 (127176327): NADH dehydrogenase (ubiquinone) 1 subunit C1 [K03967]
ndufc2 (127176839): NADH dehydrogenase (ubiquinone) 1 subunit C2 [K03968]
gpaa1 (127154873): GPI-anchor transamidase subunit GAA1 [K05289]
pigk (127154851): GPI-anchor transamidase subunit K [K05290]
pigs (127152363): GPI-anchor transamidase subunit S [K05291]
pigt (127155268): GPI-anchor transamidase subunit T [K05292]
pigu (127167321): GPI-anchor transamidase subunit U [K05293]
127167387: cytochrome c [K08738]
b4galnt3b (127181219): beta-1,4-N-acetylgalactosaminyltransferase 3 [K09656; EC 2.4.1.244]
b4galnt4a (127156946): beta-1,4-N-acetylgalactosaminyltransferase 4 [K09657; EC 2.4.1.244]
b4galnt4b (127168730): beta-1,4-N-acetylgalactosaminyltransferase 4 [K09657; EC 2.4.1.244]
si:ch211-269c21.2 (127156227): carbohydrate 4-sulfotransferase 8 [K09672; EC 2.8.2.-]
chst8 (127181222): carbohydrate 4-sulfotransferase 8 [K09672; EC 2.8.2.-]
chst10 (127168820): carbohydrate 3-sulfotransferase 10 [K09674; EC 2.8.2.-]
b3gat2 (127174813): galactosylgalactosylxylosylprotein 3-beta-glucuronosyltransferase 2 [K10157; EC 2.4.1.135]
ndufb11 (127169413): NADH dehydrogenase (ubiquinone) 1 beta subcomplex subunit 11 [K11351]
ndufa12 (127163732): NADH dehydrogenase (ubiquinone) 1 alpha subcomplex subunit 12 [K11352]
ndufa13 (127183376): NADH dehydrogenase (ubiquinone) 1 alpha subcomplex subunit 13 [K11353]
pdhx (127161976): dihydrolipoamide dehydrogenase-binding protein of pyruvate dehydrogenase complex [K13997]
si:dkey-96f10.1 (127154646): 6-phosphofructo-2-kinase / fructose-2,6-biphosphatase 1 [K19028; EC 2.7.1.105, 3.1.3.46]
pfkfb1 (127155180): 6-phosphofructo-2-kinase / fructose-2,6-biphosphatase 1 [K19028; EC 2.7.1.105, 3.1.3.46]
pfkfb2a (127154288): 6-phosphofructo-2-kinase / fructose-2,6-biphosphatase 2 [K19029; EC 2.7.1.105, 3.1.3.46]
pfkfb2b (127172953): 6-phosphofructo-2-kinase / fructose-2,6-biphosphatase 2 [K19029; EC 2.7.1.105, 3.1.3.46]
pfkfb4b (127166845): 6-phosphofructo-2-kinase / fructose-2,6-biphosphatase 4 [K19030; EC 2.7.1.105, 3.1.3.46]
pfkfb4a (127172741): 6-phosphofructo-2-kinase / fructose-2,6-biphosphatase 4 [K19030; EC 2.7.1.105, 3.1.3.46]

Modules complete in this genome:
Steroid hormone biosynthesis, cholesterol => pregnenolone => progesterone (M00107)
C21-Steroid hormone biosynthesis, progesterone => cortisol/cortisone (M00109)
Serine biosynthesis, glycerate-3P => serine (M00020)
GABA (gamma-Aminobutyrate) shunt (M00027)
Thyroid hormone biosynthesis, tyrosine => triiodothyronine/thyroxine (M00043)
C10-C20 isoprenoid biosynthesis, non-plant eukaryotes (M00367)
Urea cycle (M00029)
Methionine degradation (M00035)
Ubiquinone biosynthesis, eukaryotes, 4-hydroxybenzoate + polyprenyl-PP => ubiquinone (M00128)
Pyrimidine degradation, uracil => beta-alanine, thymine => 3-aminoisobutanoate (M00046)
De novo purine biosynthesis, PRPP + glutamine => IMP (M00048)
Adenine ribonucleotide biosynthesis, IMP => ADP,ATP (M00049)
Guanine ribonucleotide biosynthesis, IMP => GDP,GTP (M00050)
Pyrimidine ribonucleotide biosynthesis, UMP => UDP/UTP,CDP/CTP (M00052)
Inositol phosphate metabolism, PI=> PIP2 => Ins(1,4,5)P3 => Ins(1,3,4,5)P4 (M00130)
Inositol phosphate metabolism, Ins(1,3,4,5)P4 => Ins(1,3,4)P3 => myo-inositol (M00131)
Inositol phosphate metabolism, Ins(1,3,4)P3 => phytate (M00132)
Polyamine biosynthesis, arginine => ornithine => putrescine (M00134)
Lysine degradation, lysine => saccharopine => acetoacetyl-CoA (M00032)
Deoxyribonucleotide biosynthesis, ADP/GDP/CDP/UDP => dATP/dGTP/dCTP/dUTP (M00053)
Methionine salvage pathway (M00034)
Leucine degradation, leucine => acetoacetate + acetyl-CoA (M00036)
beta-Oxidation, acyl-CoA synthesis (M00086)
GABA biosynthesis, eukaryotes, putrescine => GABA (M00135)
Lactosylceramide biosynthesis (M00066)
C1-unit interconversion, eukaryotes (M00141)
NADH:ubiquinone oxidoreductase, mitochondria (M00142)
N-glycan precursor biosynthesis (M00055)
Glycosaminoglycan biosynthesis, linkage tetrasaccharide (M00057)
Glycosaminoglycan biosynthesis, chondroitin sulfate backbone (M00058)
Glycosaminoglycan biosynthesis, heparan sulfate backbone (M00059)
Cysteine biosynthesis, homocysteine + serine => cysteine (M00338)
Melatonin biosynthesis, animals, tryptophan => serotonin => melatonin (M00037)
Tryptophan metabolism, tryptophan => kynurenine => 2-aminomuconate (M00038)
Catecholamine biosynthesis, tyrosine => dopamine => noradrenaline => adrenaline (M00042)
Tyrosine degradation, tyrosine => homogentisate (M00044)
Histidine degradation, histidine => N-formiminoglutamate => glutamate (M00045)
Creatine pathway (M00047)
NADH dehydrogenase (ubiquinone) Fe-S protein/flavoprotein complex, mitochondria (M00143)
NADH dehydrogenase (ubiquinone) 1 alpha subcomplex (M00146)
Succinate dehydrogenase (ubiquinone) (M00148)
Citrate cycle, first carbon oxidation, oxaloacetate => 2-oxoglutarate (M00010)
Citrate cycle, second carbon oxidation, 2-oxoglutarate => oxaloacetate (M00011)
Glycolysis, core module involving three-carbon compounds (M00002)
Gluconeogenesis, oxaloacetate => fructose-6P (M00003)
Pentose phosphate pathway (Pentose phosphate cycle) (M00004)
PRPP biosynthesis, ribose-5P => PRPP (M00005)
Pentose phosphate pathway, oxidative phase, glucose-6P => ribulose-5P (M00006)
Glycolysis (Embden-Meyerhof pathway), glucose => pyruvate (M00001)
Glutathione biosynthesis, glutamate => glutathione (M00118)
Fatty acid elongation in endoplasmic reticulum (M00415)
Pentose phosphate pathway, non-oxidative phase, fructose-6P => ribose-5P (M00007)
Citrate cycle (TCA cycle, Krebs cycle) (M00009)
Cholecalciferol biosynthesis (M00103)
Glucuronate pathway (uronate pathway) (M00014)
Proline biosynthesis, glutamate => proline (M00015)
Coenzyme A biosynthesis, pantothenate => CoA (M00120)
C5 isoprenoid biosynthesis, mevalonate pathway (M00095)
Acylglycerol degradation (M00098)
Sphingosine biosynthesis (M00099)
Sphingosine degradation (M00100)
Cholesterol biosynthesis, FPP => cholesterol (M00101)
Propanoyl-CoA metabolism, propanoyl-CoA => succinyl-CoA (M00741)
Purine degradation, xanthine => urea (M00546)
Cytochrome bc1 complex respiratory unit (M00151)
UDP-Glc biosynthesis, Glc => UDP-Glc (M00549)
Betaine biosynthesis, choline => betaine (M00555)
Glycine cleavage system (M00621)
Galactose degradation, Leloir pathway, galactose => alpha-D-glucose-1P (M00632)
UDP-Gal biosynthesis, Gal => UDP-Gal (M00554)
Sulfoglycolipids biosynthesis, ceramide/1-alkyl-2-acylglycerol => sulfatide/seminolipid (M00067)
Glycosphingolipid biosynthesis, ganglio series, LacCer => GT3 (M00069)
Glycosphingolipid biosynthesis, lacto-series, LacCer => Lc4Cer (M00070)
Glycosphingolipid biosynthesis, neolacto-series, LacCer => nLc4Cer (M00071)
N-glycosylation by oligosaccharyltransferase (M00072)
N-glycan precursor trimming (M00073)
N-glycan biosynthesis, complex type (M00075)
Dermatan sulfate degradation (M00076)
Chondroitin sulfate degradation (M00077)
F-type ATPase, eukaryotes (M00158)
V-type ATPase, eukaryotes (M00160)
Heparan sulfate degradation (M00078)
Keratan sulfate degradation (M00079)
Fatty acid biosynthesis, initiation (M00082)
Fatty acid biosynthesis, elongation (M00083)
Pyruvate oxidation, pyruvate => acetyl-CoA (M00307)
Fatty acid elongation in mitochondria (M00085)
beta-Oxidation (M00087)
Triacylglycerol biosynthesis (M00089)
Phosphatidylcholine (PC) biosynthesis, choline => PC (M00090)
Phosphatidylcholine (PC) biosynthesis, PE => PC (M00091)
Phosphatidylethanolamine (PE) biosynthesis, ethanolamine => PE (M00092)
Ceramide biosynthesis (M00094)
beta-Oxidation, peroxisome, VLCFA (M00861)
Fatty acid biosynthesis in mitochondria, animals (M00873)
Heme biosynthesis, animals and fungi, glycine => heme (M00868)
Tetrahydrobiopterin biosynthesis, GTP => BH4 (M00842)
Arginine biosynthesis, ornithine => arginine (M00844)
Glycogen degradation, glycogen => glucose-6P (M00855)
Glycogen biosynthesis, glucose-1P => glycogen/starch (M00854)
Lipoic acid biosynthesis, eukaryotes, octanoyl-ACP => dihydrolipoyl-H (M00882)
Lipoic acid biosynthesis, animals and bacteria, octanoyl-ACP => dihydrolipoyl-H => dihydrolipoyl-E2 (M00883)
Molybdenum cofactor biosynthesis, GTP => molybdenum cofactor (M00880)
UDP-GlcNAc biosynthesis, eukaryotes, Fru-6P => UDP-GlcNAc (M00892)
O-glycan biosynthesis, mannose type (core M3) (M00872)
Pyrimidine deoxyribonucleotide biosynthesis, UDP => dTTP (M00938)
Proline degradation, proline => glutamate (M00970)
Proline metabolism (M00972)
Guanine ribonucleotide degradation, GMP => Urate (M00959)
CMP-Neu5Ac/Neu5Gc biosynthesis, animals, UDP-GlcNAc => CMP-Neu5Ac => CMP-Neu5Gc (M00955)
Betaine metabolism, animals, betaine => glycine (M00974)
Adenine ribonucleotide degradation, AMP => Urate (M00958)
GDP-L-Fuc biosynthesis, GDP-Man => GDP-L-Fuc (M01016)
GPI-anchor remodeling (M00983)
UDP-GlcNAc biosynthesis, GlcNAc => UDP-GlcNAc (M01003)
GDP-Man biosynthesis, Man => GDP-Man (M01015)
GDP-L-Fuc biosynthesis, L-Fuc => GDP-L-Fuc (M01001)
GDP-Man biosynthesis, Fru-6P => GDP-Man (M01000)
C19-Steroid hormone biosynthesis, pregnenolone => testosterone => dihydrotestosterone (M00976)
